One subsystem of pfal_Ook (Chenmengpin/computational-biology), a genome-scale metabolic model of Plasmodium falciparum 3D7: 5 reactions and 9 genes.

reaction | equation | compartment | EC | gene rule | PMID
hydroxyethylthiazole kinase | 4-Methyl-5-(2-hydroxyethyl)-thiazole + ATP → 4-Methyl-5-(2-phosphoethyl)-thiazole + ADP + H+ | cytosol | 2.7.1.50 | (ThzK) or (DJ1) or (PF3D7_1143900) | -
hydroxymethylpyrimidine kinase (ATP) | 4-Amino-5-hydroxymethyl-2-methylpyrimidine + ATP → 4-Amino-2-methyl-5-phosphomethylpyrimidine + ADP + H+ | cytosol | 2.7.1.49 | PF3D7_0520500 | -
phosphomethylpyrimidine kinase | 4-Amino-2-methyl-5-phosphomethylpyrimidine + ATP → 2-Methyl-4-amino-5-hydroxymethylpyrimidinediphosphate + ADP | cytosol | 2.7.4.7 | PF3D7_0520500 | -
thiamine diphosphokinase | ATP + Thiamin → AMP + H+ + Thiaminediphosphate | cytosol | 2.7.6.2 | TPK | -
thiazole phosphate synthesis lumped logic undetermined annotation to be checked | 1-deoxy-D-xylulose5-phosphate + ATP + L-Cysteine + L-Tyrosine → 4 Hydroxy benzyl alcohol + 4-Methyl-5-(2-phosphoethyl)-thiazole + L-Alanine + AMP + CO2 + H+ + H2O + Diphosphate | cytosol | - | (SufS or NFS1) and (UBA4 or PF3D7_1333200) | -

Genes: ThzK, DJ1, PF3D7_1143900, PF3D7_0520500, TPK, SufS, NFS1, UBA4, PF3D7_1333200

Subsystem: Thiamine Biosynthesis